One subsystem of Published model iMM904, a genome-scale metabolic model of Saccharomyces cerevisiae S288C: 1 reaction and 3 genes.
The model file names no subsystems; reactions are grouped by the subsystem or pathway that their identifiers have in BiGG, VMH, KEGG or MetaCyc, so a group may be only a fragment of its pathway.

- Hydrogen peroxide + Reduced thioredoxin → 2 H2O + Oxidized thioredoxin in the cytosol. hydrogen peroxide reductase thioredoxin (EC 1.11.1.15, 1.11.1.16), encoded by (TRX1 [YLR043C] and TSA2 [YDR453C]) or (TRX2 [YGR209C] and TSA2 [YDR453C]).

Genes: TRX1, TSA2, TRX2

Subsystem: Cofactor and Prosthetic Group Metabolism